Kavšček2015 - Genome-scale metabolic model of Yarrowia lipolytica (iMK735) (27410/group-assingment-team-10): Oxidative Phosphorylation
Organism: Yarrowia lipolytica CLIB122
17 reactions and 95 genes.

1. ATP synthase Golgi Apparatus (ATPS3g), EC 3.6.3.14
   3 H [cytosol] + ADP [Golgi_Apparatus] + Phosphate [Golgi_Apparatus] → ATP [Golgi_Apparatus] + 2 H [Golgi_Apparatus] + H2O [Golgi_Apparatus]
   Genes: (YALI0A09900g) and (YALI0A11143g) and (YALI0B03982g) and (YALI0B06831g) and (YALI0B11913g) and (YALI0B21527g) and (YALI0D00583g) and (YALI0D11814g) and (YALI0D12584g) and (YALI0D17490g) and (YALI0D22022g) and (YALI0E08617g) and (YALI0E09933g) and (YALI0E11355g) and (YALI0E16192g) and (YALI0E27346g) and (YALI0E31471g) and (YALI0F02893g) and (YALI0F03179g and YALI0F04774g and YALI0F09405g and YALI0F15631g and YALI0F16181g and YALI0F20306g and YALI0F24475g and YALI0F31119g and atp8 and atp6 and atp9)

2. ATP synthase mitochondrial (ATPS3m), EC 3.6.3.14
   3 H [cytosol] + ADP [mitochondria] + Phosphate [mitochondria] → ATP [mitochondria] + 2 H [mitochondria] + H2O [mitochondria]
   Genes: YALI0A09900p and YALI0A11143p and YALI0B03982p and YALI0B06831p and YALI0B11913p and YALI0B21527p and YALI0D00583p and YALI0D11814p and YALI0D12584p and YALI0D17490p and YALI0D22022p and YALI0E08617p and YALI0E09933p and YALI0E11355p and YALI0E16192p and YALI0E27346p and YALI0E31471p and YALI0F02893p and YALI0F03179p and YALI0F04774p and YALI0F09405p and YALI0F15631p and YALI0F16181p and YALI0F20306p and YALI0F24475p and YALI0F31119p and atp8 and atp6 and atp9

3. ATP synthase vacuole (ATPS3v), EC 3.6.3.14
   3 H [cytosol] + ADP [vacuole] + Phosphate [vacuole] → ATP [vacuole] + 2 H [vacuole] + H2O [vacuole]
   Genes: YALI0A09900p and YALI0A11143p and YALI0B03982p and YALI0B06831p and YALI0B11913p and YALI0B21527p and YALI0D00583p and YALI0D11814p and YALI0D12584p and YALI0D17490p and YALI0D22022p and YALI0E08617p and YALI0E09933p and YALI0E11355p and YALI0E16192p and YALI0E27346p and YALI0E31471p and YALI0F02893p and YALI0F03179p and YALI0F04774p and YALI0F09405p and YALI0F15631p and YALI0F16181p and YALI0F20306p and YALI0F24475p and YALI0F31119p and atp8 and atp6 and atp9

4. formate dehydrogenase cytosolicmitochondrial (FDNG), EC 1.2.2.1
   Formate [cytosol] + H [cytosol] + Ubiquinone 6 [mitochondria] → CO2 [cytosol] + Ubiquinol 6 [mitochondria]

5. fumarase (FUM), EC 4.2.1.2
   Fumarate + H2O ⇌ L Malate  (cytosol)
   Genes: YALI0C06776g

6. malate dehydrogenase (MDH), EC 1.1.1.37
   L Malate + NAD+ ⇌ H + Nicotinamide adenine dinucleotide reduced + Oxaloacetate  (cytosol)
   Genes: YALI0D16753g and YALI0E14190g

7. malate dehydrogenase peroxisomal (MDHp), EC 1.1.1.37
   L Malate + NAD+ ⇌ H + Nicotinamide adenine dinucleotide reduced + Oxaloacetate  (peroxisome)
   Genes: YALI0E14190g

8. NADH dehydrogenase cytosolicmitochondrial (NADH2_u6cm), EC 1.6.99.3
   H [cytosol] + Nicotinamide adenine dinucleotide reduced [cytosol] + Ubiquinone 6 [mitochondria] → NAD+ [cytosol] + Ubiquinol 6 [mitochondria]
   Genes: (YALI0B00792g) or (YALI0B20372g) or (YALI0D00737g) or (YALI0D05467g) or (YALI0E05599g) or (YALI0F00924g) or (YALI0F02123g) or (YALI0F06050g) or (YALI0F17248g)

9. NADH dehydrogenase mitochondrial (NADH2_u6m), EC 1.6.99.3
   H + Nicotinamide adenine dinucleotide reduced + Ubiquinone 6 → NAD+ + Ubiquinol 6  (mitochondria)
   Genes: (YALI0B00792g) or (YALI0B20372g) or (YALI0D00737g) or (YALI0D05467g) or (YALI0E05599g) or (YALI0F00924g) or (YALI0F02123g) or (YALI0F06050g) or (YALI0F17248g)

10. inorganic diphosphatase (PPA), EC 3.6.1.1
   H2O + Diphosphate → H + 2 Phosphate  (cytosol)
   Genes: YALI0C11803g or YALI0F13541g

11. inorganic diphosphatase (PPAm), EC 3.6.1.1
   H2O + Diphosphate → H + 2 Phosphate  (mitochondria)
   Genes: YALI0C11803g or YALI0F13541g

12. succinate dehydrogenase (SUCD1m), EC 1.3.99.1
   FAD + Succinate ⇌ FADH2 + Fumarate  (mitochondria)
   Genes: (YALI0A14784g and YALI0E29667g and YALI0D11374g and YALI0D23397g) or (YALI0E29667g and YALI0D11374g and YALI0D23397g and YALI0A14784g) or (YALI0A14784g and YALI0D11374g and YALI0D23397g and YALI0E29667g) or (YALI0A14784g and YALI0D11374g and YALI0E29667g and YALI0D23397g)

13. fumarase mitochondrial (FUMm), EC 4.2.1.2
   Fumarate + H2O ⇌ L Malate  (mitochondria)
   Genes: YALI0C06776g

14. malate dehydrogenase mitochondrial (MDHm), EC 1.1.1.37
   L Malate + NAD+ ⇌ H + Nicotinamide adenine dinucleotide reduced + Oxaloacetate  (mitochondria)
   Genes: YALI0D16753g

15. succinate dehydrogenase ubiquinone 6 mitochondrial (SUCD3_u6m), EC 1.3.5.1
   FADH2 + Ubiquinone 6 ⇌ FAD + Ubiquinol 6  (mitochondria)
   Genes: (YALI0A14784g and YALI0E29667g and YALI0D11374g and YALI0D23397g) or (YALI0E29667g and YALI0D11374g and YALI0D23397g and YALI0A14784g) or (YALI0A14784g and YALI0D11374g and YALI0D23397g and YALI0E29667g) or (YALI0A14784g and YALI0D11374g and YALI0E29667g and YALI0D23397g)

16. cytochrome c oxidase mitochondrial (CYOOm), EC 1.9.3.1
   4 Ferrocytochrome c [mitochondria] + 6 H [mitochondria] + O2 [mitochondria] → 6 H [cytosol] + 4 Ferricytochrome c [mitochondria] + 2 H2O [mitochondria]
   Genes: YALI0E10144g and YALI0E12628g and YALI0E16709g and YALI0E19723g and YALI0F03201g and YALI0F03567g and YALI0F04103g and YALI0F04114g and cox1 and cox1-i7 and cox1-i5 and cox3 and cox2

17. ubiquinol 6 cytochrome c reductase (CYOR_u6m), EC 1.10.2.2
   2 Ferricytochrome c [mitochondria] + 1.5 H [mitochondria] + Ubiquinol 6 [mitochondria] → 1.5 H [cytosol] + 2 Ferrocytochrome c [mitochondria] + Ubiquinone 6 [mitochondria]
   Genes: YALI0A02915g and YALI0A17468g and YALI0B01540g and YALI0C12210g and YALI0E34037g and YALI0F01771g and YALI0F08613g and YALI0F24673g and cob

Genes: YALI0A09900g, YALI0A11143g, YALI0B03982g, YALI0B06831g, YALI0B11913g, YALI0B21527g, YALI0D00583g, YALI0D11814g, YALI0D12584g, YALI0D17490g, YALI0D22022g, YALI0E08617g, YALI0E09933g, YALI0E11355g, YALI0E16192g, YALI0E27346g, YALI0E31471g, YALI0F02893g, YALI0F03179g, YALI0F04774g, YALI0F09405g, YALI0F15631g, YALI0F16181g, YALI0F20306g, YALI0F24475g, YALI0F31119g, atp8, atp6, atp9, YALI0A09900p, YALI0A11143p, YALI0B03982p, YALI0B06831p, YALI0B11913p, YALI0B21527p, YALI0D00583p, YALI0D11814p, YALI0D12584p, YALI0D17490p, YALI0D22022p, YALI0E08617p, YALI0E09933p, YALI0E11355p, YALI0E16192p, YALI0E27346p, YALI0E31471p, YALI0F02893p, YALI0F03179p, YALI0F04774p, YALI0F09405p, YALI0F15631p, YALI0F16181p, YALI0F20306p, YALI0F24475p, YALI0F31119p, YALI0E10144g, YALI0E12628g, YALI0E16709g, YALI0E19723g, YALI0F03201g, YALI0F03567g, YALI0F04103g, YALI0F04114g, cox1, cox1-i7, cox1-i5, cox3, cox2, YALI0A02915g, YALI0A17468g, YALI0B01540g, YALI0C12210g, YALI0E34037g, YALI0F01771g, YALI0F08613g, YALI0F24673g, cob, YALI0C06776g, YALI0D16753g, YALI0E14190g, YALI0B00792g, YALI0B20372g, YALI0D00737g, YALI0D05467g, YALI0E05599g, YALI0F00924g, YALI0F02123g, YALI0F06050g, YALI0F17248g, YALI0C11803g, YALI0F13541g, YALI0A14784g, YALI0E29667g, YALI0D11374g, YALI0D23397g